AGORA2 Pseudomonas stutzeri SDM LAC: Purine synthesis
Organism: Pseudomonas stutzeri SDM LAC
11 reactions and 10 genes.
Reactions are grouped by the subsystem they have in other AGORA2 strains.

reaction | equation | compartment | EC | gene rule | PMID
adenylsuccinate lyase | N6-(1,2-Dicarboxyethyl)-AMP <=> AMP + Fumarate | cytoplasm | 4.3.2.2 | PSTU_RS0102605 | -
adenylosuccinate lyase | (S)-2-[5-Amino-1-(5-phospho-D-ribosyl)imidazole-4-carboxamido]succinate <=> 5-Amino-1-(5-Phospho-D-ribosyl)imidazole-4-carboxamide + Fumarate | cytoplasm | 4.3.2.2 | PSTU_RS0102605 | -
Phosphoribosylaminoimidazolecarboxamide Formyltransferase | 10-Formyltetrahydrofolate + 5-Amino-1-(5-Phospho-D-ribosyl)imidazole-4-carboxamide <=> 5-Formamido-1-(5-phospho-D-ribosyl)imidazole-4-carboxamide + 5,6,7,8-Tetrahydrofolate | cytoplasm | 2.1.2.3 | 1109445.3.3708_12.peg | -
IMP Cyclohydrolase | H2O + IMP <=> 5-Formamido-1-(5-phospho-D-ribosyl)imidazole-4-carboxamide | cytoplasm | 2.1.2.3, 3.5.4.10 | 1109445.3.3708_12.peg | -
Glutamine Phosphoribosyldiphosphate Amidotransferase | L-glutamine + H2O + 5-Phospho-alpha-D-ribose 1-diphosphate => L-glutamate + Diphosphate + 5-Phospho-beta-D-ribosylamine | cytoplasm | 2.4.2.14 | 1109445.3.3809.peg | -
phosphoribosylglycinamide synthetase | ATP + Glycine + 5-Phospho-beta-D-ribosylamine => ADP + N1-(5-Phospho-D-ribosyl)glycinamide + H+ + phosphate | cytoplasm | 6.3.4.13 | 1109445.3.3707.peg | -
phosphoribosylglycinamide formyltransferase, irreversible | 10-Formyltetrahydrofolate + N1-(5-Phospho-D-ribosyl)glycinamide => N2-Formyl-N1-(5-phospho-D-ribosyl)glycinamide + H+ + 5,6,7,8-Tetrahydrofolate | cytoplasm | 2.1.2.2 | 1109445.3.3535_3.peg | -
Phosphoribosylformylglycinamidine Synthase | ATP + N2-Formyl-N1-(5-phospho-D-ribosyl)glycinamide + L-glutamine + H2O => ADP + 2-(Formamido)-N1-(5-phospho-D-ribosyl)acetamidine + L-glutamate + H+ + phosphate | cytoplasm | 6.3.5.3 | 1109445.3.3215_5_6.peg or 1109445.3.3215_5_6.peg | -
phosphoribosylaminoimidazole synthase | ATP + 2-(Formamido)-N1-(5-phospho-D-ribosyl)acetamidine => ADP + 5-amino-1-(5-phospho-D-ribosyl)imidazole + 2 H+ + phosphate | cytoplasm | 6.3.3.1 | 1109445.3.3536_8.peg | -
Phosphoribosylaminoimidazole carboxylase | 5-amino-1-(5-phospho-D-ribosyl)imidazole + ATP + Bicarbonate => 5-amino-1-(5-phospho-D-ribosyl)imidazole-4-carboxylate + ADP + H+ + phosphate | cytoplasm | 4.1.1.21 | 1109445.3.1947_22.peg or 1109445.3.1948_9.peg | -
phosphoribosylaminoimidazolesuccinocarboxamide synthase | 5-amino-1-(5-phospho-D-ribosyl)imidazole-4-carboxylate + L-aspartate + ATP => (S)-2-[5-Amino-1-(5-phospho-D-ribosyl)imidazole-4-carboxamido]succinate + ADP + H+ + phosphate | cytoplasm | 6.3.2.6 | 1109445.3.3577_10.peg | -

Genes: PSTU_RS0102605, 1109445.3.3708_12.peg, 1109445.3.1947_22.peg, 1109445.3.1948_9.peg, 1109445.3.3535_3.peg, 1109445.3.3809.peg, 1109445.3.3707.peg, 1109445.3.3536_8.peg, 1109445.3.3577_10.peg, 1109445.3.3215_5_6.peg